A KEGG organism pathway
Organism: Helicobacter pylori Aklavik86 (Prokaryotes > Bacteria > Campylobacterota > Helicobacter) (part 2 of 4)
The steps and any description are KEGG's general ones. This genome's genes are matched to them by orthology.

## Reaction sequence 19 (genes listed for only part of it)
Step 3: Sedoheptulose 7-phosphate + D-Glyceraldehyde 3-phosphate <=> D-Ribose 5-phosphate + D-Xylulose 5-phosphate (R01641, EC 2.2.1.1). Catalysed by transketolase: HPAKL86_04035.
Step 4: D-Xylulose 5-phosphate <=> D-Ribulose 5-phosphate. D-Ribulose 5-phosphate <=> D-Xylulose 5-phosphate (R01529, EC 5.1.3.1). Catalysed by ribulose-phosphate 3-epimerase: HPAKL86_00340.
Step 5: D-Ribulose 5-phosphate <=> D-Ribose 5-phosphate. Reaction R01056. No gene is listed for this step.

## Reaction sequence 20
Step 1: beta-D-Glucose 6-phosphate <=> D-Glucono-1,5-lactone 6-phosphate. beta-D-Glucose 6-phosphate + NADP+ <=> D-Glucono-1,5-lactone 6-phosphate + NADPH + H+ (R02736, EC 1.1.1.363, 1.1.1.49). Catalysed by glucose-6-phosphate 1-dehydrogenase: HPAKL86_05725.
Step 2: D-Glucono-1,5-lactone 6-phosphate <=> 6-Phospho-D-gluconate. D-Glucono-1,5-lactone 6-phosphate + H2O <=> 6-Phospho-D-gluconate (R02035, EC 3.1.1.31). Catalysed by 6-phosphogluconolactonase: HPAKL86_05730.
Step 3: 6-Phospho-D-gluconate <=> 2-Dehydro-3-deoxy-6-phospho-D-gluconate. 6-Phospho-D-gluconate <=> 2-Dehydro-3-deoxy-6-phospho-D-gluconate + H2O (R02036, EC 4.2.1.12). Catalysed by phosphogluconate dehydratase: HPAKL86_05720.
Step 4: 2-Dehydro-3-deoxy-6-phospho-D-gluconate <=> D-Glyceraldehyde 3-phosphate + Pyruvate (R05605, EC 4.1.2.14). Catalysed by 2-dehydro-3-deoxyphosphogluconate aldolase / (4S)-4-hydroxy-2-oxoglutarate aldolase: HPAKL86_05715.

## Reaction sequence 21 (genes listed for only part of it)
Step 1: Acetyl-CoA <=> Malonyl-CoA. ATP + Acetyl-CoA + HCO3- <=> ADP + Orthophosphate + Malonyl-CoA (R00742, EC 6.4.1.2). Catalysed by acetyl-CoA carboxylase, biotin carboxylase subunit: HPAKL86_05500; acetyl-CoA carboxylase carboxyl transferase subunit alpha: HPAKL86_03965; acetyl-CoA carboxylase carboxyl transferase subunit beta: HPAKL86_04675; acetyl-CoA carboxylase biotin carboxyl carrier protein: HPAKL86_05505.
Step 2: Malonyl-CoA <=> Malonyl-[acyl-carrier protein]. Malonyl-CoA + Acyl-carrier protein <=> CoA + Malonyl-[acyl-carrier protein] (R01626, EC 2.3.1.39). Catalysed by [acyl-carrier-protein] S-malonyltransferase: HPAKL86_01615.
Step 3: From the substrate of step 1: Acetyl-CoA <=> Acetyl-[acyl-carrier protein]. Reaction R01624. No gene is listed for this step.
Step 4: Acetyl-[acyl-carrier protein] + Malonyl-[acyl-carrier protein] <=> Acetoacetyl-[acp]. Reaction R04355 (HPAKL86_03970), as in step 1 of reaction sequence 1.
* Alternative to steps 3-4: Acetyl-CoA + Malonyl-[acyl-carrier protein] <=> Acetoacetyl-[acp]. Acetyl-CoA + Malonyl-[acyl-carrier protein] <=> Acetoacetyl-[acp] + CoA + CO2 (R10707, EC 2.3.1.180). Catalysed by 3-oxoacyl-[acyl-carrier-protein] synthase III: HPAKL86_05965.

## Reaction sequence 22
Step 1: alpha-D-Glucose <=> alpha-D-Glucose 6-phosphate. ATP + alpha-D-Glucose <=> ADP + alpha-D-Glucose 6-phosphate (R01786, EC 2.7.1.2). Catalysed by glucokinase: glk (HPAKL86_05735).
Step 2: alpha-D-Glucose 6-phosphate <=> D-Glucose 1-phosphate. D-Glucose 1-phosphate <=> alpha-D-Glucose 6-phosphate (R00959, EC 5.4.2.2). Catalysed by phosphomannomutase / phosphoglucomutase: HPAKL86_06770.
Step 3: D-Glucose 1-phosphate <=> UDP-glucose. UTP + D-Glucose 1-phosphate <=> Diphosphate + UDP-glucose (R00289, EC 2.7.7.9). Catalysed by UTP--glucose-1-phosphate uridylyltransferase: HPAKL86_04835.

## Reaction sequence 23
Step 1: Phosphatidate <=> CDP-diacylglycerol. CTP + Phosphatidate <=> Diphosphate + CDP-diacylglycerol (R01799, EC 2.7.7.41). Catalysed by phosphatidate cytidylyltransferase: HPAKL86_01665.
Step 2: CDP-diacylglycerol <=> Phosphatidylserine. CDP-diacylglycerol + L-Serine <=> CMP + Phosphatidylserine (R01800, EC 2.7.8.8). Catalysed by CDP-diacylglycerol---serine O-phosphatidyltransferase: HPAKL86_02960.
Step 3: Phosphatidylserine <=> Phosphatidylethanolamine. Phosphatidylserine <=> Phosphatidylethanolamine + CO2 (R02055, EC 4.1.1.65). Catalysed by phosphatidylserine decarboxylase: HPAKL86_06820.

## Reaction sequence 24
Step 1: Acetyl-CoA <=> Acetyl phosphate. Acetyl-CoA + Orthophosphate <=> CoA + Acetyl phosphate (R00230, EC 2.3.1.8). Catalysed by phosphate acetyltransferase: HPAKL86_02460.
Step 2: Acetyl phosphate <=> Acetate. ATP + Acetate <=> ADP + Acetyl phosphate (R00315, EC 2.7.2.1). Catalysed by acetate kinase: HPAKL86_02465.

## Reaction sequence 25
Step 1: L-Proline <=> (S)-1-Pyrroline-5-carboxylate. L-Proline + Quinone <=> (S)-1-Pyrroline-5-carboxylate + Hydroquinone (R01253, EC 1.5.5.2). Catalysed by RHH-type transcriptional regulator, proline utilization regulon repressor / proline dehydrogenase / delta 1-pyrroline-5-carboxylate dehydrogenase: HPAKL86_01435.
Step 2: (S)-1-Pyrroline-5-carboxylate <=> L-Glutamate 5-semialdehyde. L-Glutamate 5-semialdehyde <=> (S)-1-Pyrroline-5-carboxylate + H2O (R03314). Non-enzymatic.
Step 3: L-Glutamate 5-semialdehyde <=> L-Glutamate. L-Glutamate 5-semialdehyde + NADP+ + H2O <=> L-Glutamate + NADPH + H+ (R13148, EC 1.2.1.88). Catalysed by RHH-type transcriptional regulator, proline utilization regulon repressor / proline dehydrogenase / delta 1-pyrroline-5-carboxylate dehydrogenase: HPAKL86_01435.

## Reaction sequence 26
Step 1: GDP-mannose <=> GDP-4-dehydro-6-deoxy-D-mannose. GDP-mannose <=> GDP-4-dehydro-6-deoxy-D-mannose + H2O (R00888, EC 4.2.1.47). Catalysed by GDPmannose 4,6-dehydratase: HPAKL86_00040.
Step 2: GDP-4-dehydro-6-deoxy-D-mannose <=> GDP-L-fucose. GDP-L-fucose + NADP+ <=> GDP-4-dehydro-6-deoxy-D-mannose + NADPH + H+ (R05692, EC 1.1.1.271). Catalysed by GDP-L-fucose synthase: HPAKL86_00035.

## Reaction sequence 27 (genes listed for only part of it)
Step 1: Acetyl-CoA + Oxaloacetate <=> Citrate. Reaction R00351 (gltA), as in step 1 of reaction sequence 6.
Step 2: Citrate <=> Isocitrate. Reaction R01325 (HPAKL86_05075), as in step 2 of reaction sequence 6. Then: Reaction R01900 (HPAKL86_05075), as in step 2 of reaction sequence 6. Alternatively: Reaction R01324 (HPAKL86_05075), as in step 2 of reaction sequence 6.
Step 3: Isocitrate <=> 2-Oxoglutarate. Reaction R01899 (HPAKL86_00120), as in step 3 of reaction sequence 6. Then: Reaction R00268 (HPAKL86_00120), as in step 3 of reaction sequence 6. Alternatively: Reaction R00267 (HPAKL86_00120), as in step 3 of reaction sequence 6.
Step 4: 2-Oxoglutarate + Enzyme N6-(lipoyl)lysine => [Dihydrolipoyllysine-residue succinyltransferase] S-succinyldihydrolipoyllysine. Reaction R00621 then R03316 or R01700. No gene is listed for this step.
Step 5: [Dihydrolipoyllysine-residue succinyltransferase] S-succinyldihydrolipoyllysine => Succinyl-CoA + Enzyme N6-(dihydrolipoyl)lysine. Reaction R02570. No gene is listed for this step.
Step 6: Enzyme N6-(dihydrolipoyl)lysine <=> Enzyme N6-(lipoyl)lysine. Reaction R07618. No gene is listed for this step.
* Alternative to steps 4-5: 2-Oxoglutarate <=> Succinyl-CoA. 2 Reduced ferredoxin + Succinyl-CoA + CO2 + 2 H+ <=> 2 Oxidized ferredoxin + 2-Oxoglutarate + CoA (R01197, EC 1.2.7.11, 1.2.7.3). Catalysed by 2-oxoglutarate/2-oxoacid ferredoxin oxidoreductase subunit alpha: oorA (HPAKL86_02010); 2-oxoglutarate/2-oxoacid ferredoxin oxidoreductase subunit beta: oorB (HPAKL86_02015); 2-oxoglutarate ferredoxin oxidoreductase subunit delta: oorD (HPAKL86_02005); 2-oxoglutarate ferredoxin oxidoreductase subunit gamma: oorC (HPAKL86_02020).
Step 7: Succinyl-CoA <=> Succinate. Reaction R00405 or R00432 or R00727 or R10343. No gene is listed for this step.
Step 8: Succinate <=> Fumarate. Quinone + Succinate <=> Hydroquinone + Fumarate (R02164, EC 1.3.5.1). Catalysed by succinate dehydrogenase flavoprotein subunit: HPAKL86_06030; succinate dehydrogenase iron-sulfur subunit: frdB (HPAKL86_06035); succinate dehydrogenase subunit C: HPAKL86_06025.
Step 9: Fumarate <=> (S)-Malate. (S)-Malate <=> Fumarate + H2O (R01082, EC 4.2.1.2). Catalysed by fumarate hydratase, class II: fumC (HPAKL86_00860).
Step 10: (S)-Malate <=> Oxaloacetate. (S)-Malate + Quinone <=> Oxaloacetate + Hydroquinone (R00361, EC 1.1.5.4). Catalysed by malate dehydrogenase (quinone): HPAKL86_01595.

## Reaction sequence 28 (genes listed for only part of it)
Step 1: CO2 + D-Ribulose 1,5-bisphosphate <=> 3-Phospho-D-glycerate. Reaction R00024. No gene is listed for this step.
Step 2: 3-Phospho-D-glycerate <=> 3-Phospho-D-glyceroyl phosphate. ATP + 3-Phospho-D-glycerate <=> ADP + 3-Phospho-D-glyceroyl phosphate (R01512, EC 2.7.2.3). Catalysed by phosphoglycerate kinase: pgk (HPAKL86_07045).
Step 3: 3-Phospho-D-glyceroyl phosphate <=> D-Glyceraldehyde 3-phosphate. D-Glyceraldehyde 3-phosphate + Orthophosphate + NAD+ <=> 3-Phospho-D-glyceroyl phosphate + NADH + H+ (R01061, EC 1.2.1.12). Catalysed by glyceraldehyde 3-phosphate dehydrogenase (phosphorylating): HPAKL86_04630, HPAKL86_07050.
Step 4: D-Glyceraldehyde 3-phosphate <=> Glycerone phosphate (R01015, EC 5.3.1.1). Catalysed by triosephosphate isomerase (TIM): tpiA (HPAKL86_06020).
Step 5: D-Glyceraldehyde 3-phosphate + Glycerone phosphate <=> D-Fructose 1,6-bisphosphate. D-Fructose 1,6-bisphosphate <=> Glycerone phosphate + D-Glyceraldehyde 3-phosphate (R01068, EC 4.1.2.13). Catalysed by fructose-bisphosphate aldolase, class II: HPAKL86_06125.
Step 6: D-Fructose 1,6-bisphosphate <=> D-Fructose 6-phosphate. D-Fructose 1,6-bisphosphate + H2O <=> D-Fructose 6-phosphate + Orthophosphate (R00762, EC 3.1.3.11). Catalysed by fructose-1,6-bisphosphatase I: HPAKL86_00335.
Step 7: D-Fructose 6-phosphate + D-Glyceraldehyde 3-phosphate <=> D-Erythrose 4-phosphate + D-Xylulose 5-phosphate. Reaction R01067 (HPAKL86_04035), as in step 1 of reaction sequence 19.
Step 8: D-Erythrose 4-phosphate + Glycerone phosphate <=> Sedoheptulose 1,7-bisphosphate. Sedoheptulose 1,7-bisphosphate <=> Glycerone phosphate + D-Erythrose 4-phosphate (R01829, EC 4.1.2.13). Catalysed by fructose-bisphosphate aldolase, class II: HPAKL86_06125.
Step 9: From the product of step 7: D-Erythrose 4-phosphate + D-Fructose 6-phosphate <=> Sedoheptulose 7-phosphate + D-Glyceraldehyde 3-phosphate. Reaction R08575 (HPAKL86_00460), as in step 2 of reaction sequence 19.
Step 10: From the product of step 8: Sedoheptulose 1,7-bisphosphate <=> Sedoheptulose 7-phosphate. Reaction R01845. No gene is listed for this step.
Step 11: Sedoheptulose 7-phosphate + D-Glyceraldehyde 3-phosphate <=> D-Ribose 5-phosphate + D-Xylulose 5-phosphate. Reaction R01641 (HPAKL86_04035), as in step 3 of reaction sequence 19.
Step 12: D-Ribose 5-phosphate <=> D-Ribulose 5-phosphate. Reaction R01056. No gene is listed for this step.
Step 13: From the product of step 11: D-Xylulose 5-phosphate <=> D-Ribulose 5-phosphate. Reaction R01529 (HPAKL86_00340), as in step 4 of reaction sequence 19.
Step 14: D-Ribulose 5-phosphate <=> D-Ribulose 1,5-bisphosphate. Reaction R01523. No gene is listed for this step.

## Reaction sequence 29 (genes listed for only part of it)
Step 1: GTP <=> Formamidopyrimidine nucleoside triphosphate. Reaction R00428 (folE, HPAKL86_04720), as in step 1 of reaction sequence 4.
Step 2: Formamidopyrimidine nucleoside triphosphate <=> 2,5-Diaminopyrimidine nucleoside triphosphate. Reaction R05046 (folE, HPAKL86_04720), as in step 2 of reaction sequence 4.
Step 3: 2,5-Diaminopyrimidine nucleoside triphosphate <=> 2,5-Diamino-6-(5'-triphosphoryl-3',4'-trihydroxy-2'-oxopentyl)-amino-4-oxopyrimidine. Reaction R05048 (folE, HPAKL86_04720), as in step 3 of reaction sequence 4.
Step 4: 2,5-Diamino-6-(5'-triphosphoryl-3',4'-trihydroxy-2'-oxopentyl)-amino-4-oxopyrimidine <=> 7,8-Dihydroneopterin 3'-triphosphate. Reaction R04639 (folE, HPAKL86_04720), as in step 4 of reaction sequence 4.
Step 5: 7,8-Dihydroneopterin 3'-triphosphate <=> Dihydroneopterin phosphate. Reaction R04638. No gene is listed for this step.
Step 6: Dihydroneopterin phosphate <=> 7,8-Dihydroneopterin. Reaction R04621. No gene is listed for this step.
Step 7: 7,8-Dihydroneopterin <=> 6-(Hydroxymethyl)-7,8-dihydropterin. 7,8-Dihydroneopterin <=> Glycolaldehyde + 6-(Hydroxymethyl)-7,8-dihydropterin (R03504, EC 4.1.2.25). Catalysed by 7,8-dihydroneopterin aldolase/epimerase/oxygenase: HPAKL86_06950.
Step 8: 6-(Hydroxymethyl)-7,8-dihydropterin <=> 6-Hydroxymethyl-7,8-dihydropterin diphosphate. ATP + 6-(Hydroxymethyl)-7,8-dihydropterin <=> AMP + 6-Hydroxymethyl-7,8-dihydropterin diphosphate (R03503, EC 2.7.6.3). Catalysed by 2-amino-4-hydroxy-6-hydroxymethyldihydropteridine diphosphokinase: HPAKL86_03130.
Step 9: From the product of step 7: 6-(Hydroxymethyl)-7,8-dihydropterin <=> Dihydropteroate. 6-(Hydroxymethyl)-7,8-dihydropterin + 4-Aminobenzoate <=> Dihydropteroate + H2O (R03066, EC 2.5.1.15). Catalysed by dihydropteroate synthase: HPAKL86_01215.
Step 10: From the product of step 8: 6-Hydroxymethyl-7,8-dihydropterin diphosphate <=> Dihydropteroate. 6-Hydroxymethyl-7,8-dihydropterin diphosphate + 4-Aminobenzoate <=> Diphosphate + Dihydropteroate (R03067, EC 2.5.1.15). Catalysed by dihydropteroate synthase: HPAKL86_01215.
Step 11: Dihydropteroate <=> Dihydrofolate. ATP + Dihydropteroate + L-Glutamate <=> ADP + Orthophosphate + Dihydrofolate (R02237, EC 6.3.2.12, 6.3.2.17). Catalysed by dihydrofolate synthase / folylpolyglutamate synthase: HPAKL86_06430.
Step 12: Dihydrofolate <=> Tetrahydrofolate. Reaction R00936 or R00939. No gene is listed for this step.

## Reaction sequence 30 (genes listed for only part of it)
Step 1: beta-D-Glucose 6-phosphate <=> D-Glucono-1,5-lactone 6-phosphate. Reaction R02736 (HPAKL86_05725), as in step 1 of reaction sequence 20. Alternatively: beta-D-Glucose 6-phosphate + NAD+ <=> D-Glucono-1,5-lactone 6-phosphate + NADH + H+ (R10907, EC 1.1.1.363). Catalysed by glucose-6-phosphate 1-dehydrogenase: HPAKL86_05725.
Step 2: D-Glucono-1,5-lactone 6-phosphate <=> 6-Phospho-D-gluconate. Reaction R02035 (HPAKL86_05730), as in step 2 of reaction sequence 20.
Step 3: 6-Phospho-D-gluconate <=> D-Ribulose 5-phosphate. Reaction R01528 or R10221. No gene is listed for this step.
Step 4: D-Ribulose 5-phosphate <=> D-Xylulose 5-phosphate. Reaction R01529 (HPAKL86_00340), as in step 4 of reaction sequence 19.
Step 5: From the product of step 3: D-Ribulose 5-phosphate <=> D-Ribose 5-phosphate. Reaction R01056. No gene is listed for this step.
Step 6: D-Ribose 5-phosphate + D-Xylulose 5-phosphate <=> Sedoheptulose 7-phosphate + D-Glyceraldehyde 3-phosphate. Reaction R01641 (HPAKL86_04035), as in step 3 of reaction sequence 19.
Step 7: Sedoheptulose 7-phosphate + D-Glyceraldehyde 3-phosphate <=> D-Erythrose 4-phosphate + D-Fructose 6-phosphate. Reaction R08575 (HPAKL86_00460), as in step 2 of reaction sequence 19.
Step 8: D-Erythrose 4-phosphate + D-Xylulose 5-phosphate <=> D-Fructose 6-phosphate + D-Glyceraldehyde 3-phosphate. Reaction R01067 (HPAKL86_04035), as in step 1 of reaction sequence 19.
Step 9: D-Fructose 6-phosphate <=> alpha-D-Glucose 6-phosphate. alpha-D-Glucose 6-phosphate <=> D-Fructose 6-phosphate (R13199, EC 5.3.1.9). Catalysed by glucose-6-phosphate isomerase: pgi (HPAKL86_02270).
Step 10: alpha-D-Glucose 6-phosphate <=> beta-D-Glucose 6-phosphate (R02739, EC 5.3.1.9). Catalysed by glucose-6-phosphate isomerase: pgi.

## Reaction sequence 31 (genes listed for only part of it)
Step 1: L-Aspartate <=> 4-Phospho-L-aspartate. Reaction R00480 (HPAKL86_01200), as in step 1 of reaction sequence 9.
Step 2: 4-Phospho-L-aspartate <=> L-Aspartate 4-semialdehyde. Reaction R02291 (HPAKL86_01395), as in step 2 of reaction sequence 9.
Step 3: L-Aspartate 4-semialdehyde <=> (2S,4S)-4-Hydroxy-2,3,4,5-tetrahydrodipicolinate. L-Aspartate 4-semialdehyde + Pyruvate <=> (2S,4S)-4-Hydroxy-2,3,4,5-tetrahydrodipicolinate + H2O (R10147, EC 4.3.3.7). Catalysed by 4-hydroxy-tetrahydrodipicolinate synthase: HPAKL86_03245.
Step 4: (2S,4S)-4-Hydroxy-2,3,4,5-tetrahydrodipicolinate <=> 2,3,4,5-Tetrahydrodipicolinate. 2,3,4,5-Tetrahydrodipicolinate + NAD+ + H2O <=> (2S,4S)-4-Hydroxy-2,3,4,5-tetrahydrodipicolinate + NADH + H+ (R04198, EC 1.17.1.8). Catalysed by 4-hydroxy-tetrahydrodipicolinate reductase: HPAKL86_03875. Alternatively: 2,3,4,5-Tetrahydrodipicolinate + NADP+ + H2O <=> (2S,4S)-4-Hydroxy-2,3,4,5-tetrahydrodipicolinate + NADPH + H+ (R04199, EC 1.17.1.8). Catalysed by 4-hydroxy-tetrahydrodipicolinate reductase: HPAKL86_03875.
Step 5: 2,3,4,5-Tetrahydrodipicolinate <=> N-Succinyl-2-L-amino-6-oxoheptanedioate. Succinyl-CoA + 2,3,4,5-Tetrahydrodipicolinate + H2O <=> CoA + N-Succinyl-2-L-amino-6-oxoheptanedioate (R04365, EC 2.3.1.117). Catalysed by 2,3,4,5-tetrahydropyridine-2,6-dicarboxylate N-succinyltransferase: HPAKL86_04510.
Step 6: N-Succinyl-2-L-amino-6-oxoheptanedioate <=> N-Succinyl-LL-2,6-diaminoheptanedioate. Reaction R04475. No gene is listed for this step.
Step 7: N-Succinyl-LL-2,6-diaminoheptanedioate <=> LL-2,6-Diaminoheptanedioate. N-Succinyl-LL-2,6-diaminoheptanedioate + H2O <=> Succinate + LL-2,6-Diaminoheptanedioate (R02734, EC 3.5.1.18). Catalysed by succinyl-diaminopimelate desuccinylase: HPAKL86_01650.
Step 8: LL-2,6-Diaminoheptanedioate <=> meso-2,6-Diaminoheptanedioate (R02735, EC 5.1.1.7). Catalysed by diaminopimelate epimerase: dapF (HPAKL86_04005).
Step 9: meso-2,6-Diaminoheptanedioate <=> L-Lysine. meso-2,6-Diaminoheptanedioate <=> L-Lysine + CO2 (R00451, EC 4.1.1.20). Catalysed by diaminopimelate decarboxylase: HPAKL86_02680.

## Reaction sequence 32 (genes listed for only part of it)
Step 1: Acetyl-CoA <=> Pyruvate. 2 Reduced ferredoxin + Acetyl-CoA + CO2 + 2 H+ <=> 2 Oxidized ferredoxin + Pyruvate + CoA (R01196, EC 1.2.7.1, 1.2.7.11). Catalysed by pyruvate ferredoxin oxidoreductase delta subunit: porD (HPAKL86_05765); 2-oxoglutarate/2-oxoacid ferredoxin oxidoreductase subunit alpha: oorA; 2-oxoglutarate/2-oxoacid ferredoxin oxidoreductase subunit beta: oorB. Alternatively: Pyruvate + CoA + Oxidized flavodoxin <=> Acetyl-CoA + CO2 + Reduced flavodoxin (R10866, EC 1.2.8.1). Catalysed by pyruvate synthase (flavodoxin) subunit A: porA (HPAKL86_05770); pyruvate synthase (flavodoxin) subunit B: HPAKL86_05775; pyruvate synthase (flavodoxin) subunit C: HPAKL86_05760; pyruvate synthase (flavodoxin) subunit D: porD.
Step 2: Pyruvate <=> Phosphoenolpyruvate. ATP + Pyruvate + H2O <=> AMP + Phosphoenolpyruvate + Orthophosphate (R00199, EC 2.7.9.2). Catalysed by pyruvate, water dikinase: HPAKL86_01835.
Step 3: Phosphoenolpyruvate <=> Oxaloacetate. Reaction R00345. No gene is listed for this step.
Step 4: Oxaloacetate <=> (S)-Malate. Reaction R00342. No gene is listed for this step.
Step 5: (S)-Malate <=> Fumarate. Reaction R01082 (fumC), as in step 9 of reaction sequence 27.
Step 6: Fumarate <=> Succinate. Reaction R02164 (HPAKL86_06030, frdB, HPAKL86_06025), as in step 8 of reaction sequence 27.
Step 7: Succinate <=> Succinyl-CoA. Reaction R00405. No gene is listed for this step.
Step 8: Succinyl-CoA <=> 2-Oxoglutarate. Reaction R01197 (oorA, oorB, oorD, oorC), as in the alternative to steps 4-5 of reaction sequence 27.
Step 9: 2-Oxoglutarate <=> Isocitrate. Reaction R00267 (HPAKL86_00120), as in step 3 of reaction sequence 6.
Step 10: Isocitrate <=> cis-Aconitate. Reaction R01900 (HPAKL86_05075), as in step 2 of reaction sequence 6.
Step 11: cis-Aconitate <=> Citrate. Reaction R01325 (HPAKL86_05075), as in step 2 of reaction sequence 6.
Step 12: Citrate <=> (3S)-Citryl-CoA. Reaction R01322. No gene is listed for this step.
Step 13: (3S)-Citryl-CoA <=> Oxaloacetate + Acetyl-CoA. Reaction R00354. No gene is listed for this step.

## Reaction sequence 33 (genes listed for only part of it)
Step 1: Malonyl-[acyl-carrier protein] <=> Malonyl-[acp] methyl ester. S-Adenosyl-L-methionine + Malonyl-[acyl-carrier protein] <=> S-Adenosyl-L-homocysteine + Malonyl-[acp] methyl ester (R09543, EC 2.1.1.197). Catalysed by malonyl-CoA O-methyltransferase: HPAKL86_06665.
Step 2: Malonyl-[acp] methyl ester <=> 3-Ketoglutaryl-[acp] methyl ester. Malonyl-[acp] methyl ester + Malonyl-[acyl-carrier protein] <=> 3-Ketoglutaryl-[acp] methyl ester + CO2 + Acyl-carrier protein (R10115, EC 2.3.1.179). Catalysed by 3-oxoacyl-[acyl-carrier-protein] synthase II: HPAKL86_03970.
Step 3: 3-Ketoglutaryl-[acp] methyl ester <=> 3-Hydroxyglutaryl-[acp] methyl ester. 3-Ketoglutaryl-[acp] methyl ester + NADPH + H+ <=> 3-Hydroxyglutaryl-[acp] methyl ester + NADP+ (R10116, EC 1.1.1.100). Catalysed by 3-oxoacyl-[acyl-carrier protein] reductase: fabG.
Step 4: 3-Hydroxyglutaryl-[acp] methyl ester <=> Enoylglutaryl-[acp] methyl ester. 3-Hydroxyglutaryl-[acp] methyl ester <=> Enoylglutaryl-[acp] methyl ester + H2O (R10117, EC 4.2.1.59). Catalysed by 3-hydroxyacyl-[acyl-carrier-protein] dehydratase: fabZ.
Step 5: Enoylglutaryl-[acp] methyl ester <=> Glutaryl-[acp] methyl ester. Enoylglutaryl-[acp] methyl ester + NADPH + H+ <=> Glutaryl-[acp] methyl ester + NADP+ (R10118, EC 1.3.1.10). Catalysed by enoyl-[acyl-carrier protein] reductase I: HPAKL86_06015.
Step 6: Glutaryl-[acp] methyl ester <=> 3-Ketopimeloyl-[acp] methyl ester. Glutaryl-[acp] methyl ester + Malonyl-[acyl-carrier protein] <=> 3-Ketopimeloyl-[acp] methyl ester + CO2 + Acyl-carrier protein (R10119, EC 2.3.1.179). Catalysed by 3-oxoacyl-[acyl-carrier-protein] synthase II: HPAKL86_03970.
Step 7: 3-Ketopimeloyl-[acp] methyl ester <=> 3-Hydroxypimeloyl-[acp] methyl ester. 3-Ketopimeloyl-[acp] methyl ester + NADPH + H+ <=> 3-Hydroxypimeloyl-[acp] methyl ester + NADP+ (R10120, EC 1.1.1.100). Catalysed by 3-oxoacyl-[acyl-carrier protein] reductase: fabG.
Step 8: 3-Hydroxypimeloyl-[acp] methyl ester <=> Enoylpimeloyl-[acp] methyl ester. 3-Hydroxypimeloyl-[acp] methyl ester <=> Enoylpimeloyl-[acp] methyl ester + H2O (R10121, EC 4.2.1.59). Catalysed by 3-hydroxyacyl-[acyl-carrier-protein] dehydratase: fabZ.
Step 9: Enoylpimeloyl-[acp] methyl ester <=> Pimeloyl-[acyl-carrier protein] methyl ester. Enoylpimeloyl-[acp] methyl ester + NADPH + H+ <=> Pimeloyl-[acyl-carrier protein] methyl ester + NADP+ (R10122, EC 1.3.1.10). Catalysed by enoyl-[acyl-carrier protein] reductase I: HPAKL86_06015.
Step 10: Pimeloyl-[acyl-carrier protein] methyl ester <=> Pimeloyl-[acyl-carrier protein]. Reaction R09725. No gene is listed for this step.

## Reaction sequence 34 (genes listed for only part of it)
Step 1: GTP <=> 2,5-Diamino-6-(5-phospho-D-ribosylamino)pyrimidin-4(3H)-one. GTP + 4 H2O <=> Formate + 2,5-Diamino-6-(5-phospho-D-ribosylamino)pyrimidin-4(3H)-one + 2 Orthophosphate (R00425, EC 3.5.4.25). Catalysed by GTP cyclohydrolase II: ribA (HPAKL86_03770); 3,4-dihydroxy 2-butanone 4-phosphate synthase / GTP cyclohydrolase II: HPAKL86_03760.
Step 2: 2,5-Diamino-6-(5-phospho-D-ribosylamino)pyrimidin-4(3H)-one <=> 5-Amino-6-(5'-phosphoribosylamino)uracil. 2,5-Diamino-6-(5-phospho-D-ribosylamino)pyrimidin-4(3H)-one + H2O <=> 5-Amino-6-(5'-phosphoribosylamino)uracil + Ammonia (R03459, EC 3.5.4.26). Catalysed by diaminohydroxyphosphoribosylaminopyrimidine deaminase / 5-amino-6-(5-phosphoribosylamino)uracil reductase: HPAKL86_06925.
Step 3: 5-Amino-6-(5'-phosphoribosylamino)uracil <=> 5-Amino-6-(5'-phospho-D-ribitylamino)uracil. 5-Amino-6-(5'-phospho-D-ribitylamino)uracil + NADP+ <=> 5-Amino-6-(5'-phosphoribosylamino)uracil + NADPH + H+ (R03458, EC 1.1.1.193). Catalysed by diaminohydroxyphosphoribosylaminopyrimidine deaminase / 5-amino-6-(5-phosphoribosylamino)uracil reductase: HPAKL86_06925.
Step 4: 5-Amino-6-(5'-phospho-D-ribitylamino)uracil <=> 5-Amino-6-(1-D-ribitylamino)uracil. Reaction R07280. No gene is listed for this step.
Step 5: New starting compound: D-Ribulose 5-phosphate <=> L-3,4-Dihydroxybutan-2-one 4-phosphate. D-Ribulose 5-phosphate <=> L-3,4-Dihydroxybutan-2-one 4-phosphate + Formate (R07281, EC 4.1.99.12). Catalysed by 3,4-dihydroxy 2-butanone 4-phosphate synthase / GTP cyclohydrolase II: HPAKL86_03760.
Step 6: 5-Amino-6-(1-D-ribitylamino)uracil + L-3,4-Dihydroxybutan-2-one 4-phosphate <=> 6,7-Dimethyl-8-(D-ribityl)lumazine. 5-Amino-6-(1-D-ribitylamino)uracil + L-3,4-Dihydroxybutan-2-one 4-phosphate <=> 6,7-Dimethyl-8-(D-ribityl)lumazine + 2 H2O + Orthophosphate (R04457, EC 2.5.1.78). Catalysed by 6,7-dimethyl-8-ribityllumazine synthase: ribH (HPAKL86_00010).
Step 7: 6,7-Dimethyl-8-(D-ribityl)lumazine <=> Riboflavin. 2 6,7-Dimethyl-8-(D-ribityl)lumazine <=> Riboflavin + 5-Amino-6-(1-D-ribitylamino)uracil (R00066, EC 2.5.1.9). Catalysed by riboflavin synthase: HPAKL86_00780.
Step 8: Riboflavin <=> FMN. ATP + Riboflavin <=> ADP + FMN (R00549, EC 2.7.1.26). Catalysed by riboflavin kinase / FMN adenylyltransferase: HPAKL86_04040.
Step 9: FMN <=> FAD. ATP + FMN <=> Diphosphate + FAD (R00161, EC 2.7.7.2). Catalysed by riboflavin kinase / FMN adenylyltransferase: HPAKL86_04040.

## Reaction sequence 35 (genes listed for only part of it)
Step 1: UDP-N-acetyl-alpha-D-glucosamine <=> UDP-3-O-(3-hydroxytetradecanoyl)-N-acetylglucosamine. (3R)-3-Hydroxytetradecanoyl-[acyl-carrier protein] + UDP-N-acetyl-alpha-D-glucosamine <=> Acyl-carrier protein + UDP-3-O-(3-hydroxytetradecanoyl)-N-acetylglucosamine (R04567, EC 2.3.1.129). Catalysed by UDP-N-acetylglucosamine acyltransferase: HPAKL86_00665.
Step 2: UDP-3-O-(3-hydroxytetradecanoyl)-N-acetylglucosamine <=> UDP-3-O-(3-hydroxytetradecanoyl)-D-glucosamine. UDP-3-O-(3-hydroxytetradecanoyl)-N-acetylglucosamine + H2O <=> UDP-3-O-(3-hydroxytetradecanoyl)-D-glucosamine + Acetate (R04587, EC 3.5.1.108). Catalysed by UDP-3-O-[3-hydroxymyristoyl] N-acetylglucosamine deacetylase: lpxC (HPAKL86_03050).
Step 3: UDP-3-O-(3-hydroxytetradecanoyl)-D-glucosamine <=> UDP-2,3-bis(3-hydroxytetradecanoyl)glucosamine. UDP-3-O-(3-hydroxytetradecanoyl)-D-glucosamine + (3R)-3-Hydroxytetradecanoyl-[acyl-carrier protein] <=> UDP-2,3-bis(3-hydroxytetradecanoyl)glucosamine + Acyl-carrier protein (R04550, EC 2.3.1.191). Catalysed by UDP-3-O-[3-hydroxymyristoyl] glucosamine N-acyltransferase: lpxD (HPAKL86_06010).
Step 4: UDP-2,3-bis(3-hydroxytetradecanoyl)glucosamine <=> Lipid X. UDP-2,3-bis(3-hydroxytetradecanoyl)glucosamine + H2O <=> UMP + Lipid X (R04549, EC 3.6.1.54). Catalysed by UDP-2,3-diacylglucosamine hydrolase: HPAKL86_05650.
Step 5: UDP-2,3-bis(3-hydroxytetradecanoyl)glucosamine + Lipid X <=> Lipid A disaccharide. UDP-2,3-bis(3-hydroxytetradecanoyl)glucosamine + Lipid X <=> UDP + Lipid A disaccharide (R04606, EC 2.4.1.182). Catalysed by lipid-A-disaccharide synthase: HPAKL86_02720.
Step 6: Lipid A disaccharide <=> 2,3,2'3'-Tetrakis(3-hydroxytetradecanoyl)-D-glucosaminyl-1,6-beta-D-glucosamine 1,4'-bisphosphate. ATP + Lipid A disaccharide <=> ADP + 2,3,2'3'-Tetrakis(3-hydroxytetradecanoyl)-D-glucosaminyl-1,6-beta-D-glucosamine 1,4'-bisphosphate (R04657, EC 2.7.1.130). Catalysed by tetraacyldisaccharide 4'-kinase: lpxK (HPAKL86_03505).
Step 7: 2,3,2'3'-Tetrakis(3-hydroxytetradecanoyl)-D-glucosaminyl-1,6-beta-D-glucosamine 1,4'-bisphosphate <=> 3-Deoxy-D-manno-octulosonyl-lipid IV(A). 2,3,2'3'-Tetrakis(3-hydroxytetradecanoyl)-D-glucosaminyl-1,6-beta-D-glucosamine 1,4'-bisphosphate + CMP-3-deoxy-D-manno-octulosonate <=> 3-Deoxy-D-manno-octulosonyl-lipid IV(A) + CMP (R04658, EC 2.4.99.12). Catalysed by 3-deoxy-D-manno-octulosonic-acid transferase: HPAKL86_04710.
Step 8: 3-Deoxy-D-manno-octulosonyl-lipid IV(A) <=> KDO2-lipid IVA. 3-Deoxy-D-manno-octulosonyl-lipid IV(A) + CMP-3-deoxy-D-manno-octulosonate <=> KDO2-lipid IVA + CMP (R05074, EC 2.4.99.13). Catalysed by 3-deoxy-D-manno-octulosonic-acid transferase: HPAKL86_04710.
Step 9: KDO2-lipid IVA <=> Lauroyl-KDO2-lipid IV(A). Reaction R05146. No gene is listed for this step.
Step 10: Lauroyl-KDO2-lipid IV(A) <=> KDO2-lipid A. Reaction R05075. No gene is listed for this step.

## Reaction sequence 36 (genes listed for only part of it)
Step 1: alpha-D-Glucose <=> alpha-D-Glucose 6-phosphate. Reaction R01786 (glk), as in step 1 of reaction sequence 22.
Step 2: alpha-D-Glucose 6-phosphate <=> D-Fructose 6-phosphate. Reaction R13199 (pgi), as in step 9 of reaction sequence 30.
Step 3: D-Fructose 6-phosphate <=> D-Fructose 1,6-bisphosphate. Reaction R00756 or R05805. No gene is listed for this step.
Step 4: D-Fructose 1,6-bisphosphate <=> Glycerone phosphate + D-Glyceraldehyde 3-phosphate. Reaction R01068 (HPAKL86_06125), as in step 5 of reaction sequence 28.
Step 5: Glycerone phosphate <=> D-Glyceraldehyde 3-phosphate. Reaction R01015 (tpiA), as in step 4 of reaction sequence 28.
Step 6: D-Glyceraldehyde 3-phosphate <=> 3-Phospho-D-glyceroyl phosphate. Reaction R01061 (HPAKL86_04630, HPAKL86_07050), as in step 3 of reaction sequence 28.
Step 7: 3-Phospho-D-glyceroyl phosphate <=> 3-Phospho-D-glycerate. Reaction R01512 (pgk), as in step 2 of reaction sequence 28.
Step 8: 3-Phospho-D-glycerate <=> 2-Phospho-D-glycerate. 2-Phospho-D-glycerate <=> 3-Phospho-D-glycerate (R01518, EC 5.4.2.12). Catalysed by 2,3-bisphosphoglycerate-independent phosphoglycerate mutase: HPAKL86_04790.
Step 9: 2-Phospho-D-glycerate <=> Phosphoenolpyruvate. 2-Phospho-D-glycerate <=> Phosphoenolpyruvate + H2O (R00658, EC 4.2.1.11). Catalysed by enolase 1/2/3: eno (HPAKL86_06230).
Step 10: Phosphoenolpyruvate <=> Pyruvate. Reaction R00200. No gene is listed for this step.

## Reaction sequence 37
Step 1: D-Glyceraldehyde 3-phosphate + Pyruvate <=> 1-Deoxy-D-xylulose 5-phosphate. Pyruvate + D-Glyceraldehyde 3-phosphate <=> 1-Deoxy-D-xylulose 5-phosphate + CO2 (R05636, EC 2.2.1.7). Catalysed by 1-deoxy-D-xylulose-5-phosphate synthase: HPAKL86_03590.
Step 2: 1-Deoxy-D-xylulose 5-phosphate <=> 2-C-Methyl-D-erythritol 4-phosphate. 2-C-Methyl-D-erythritol 4-phosphate + NADP+ <=> 1-Deoxy-D-xylulose 5-phosphate + NADPH + H+ (R05688, EC 1.1.1.267). Catalysed by 1-deoxy-D-xylulose-5-phosphate reductoisomerase: HPAKL86_01670.
Step 3: 2-C-Methyl-D-erythritol 4-phosphate <=> 4-(Cytidine 5'-diphospho)-2-C-methyl-D-erythritol. 2-C-Methyl-D-erythritol 4-phosphate + CTP <=> 4-(Cytidine 5'-diphospho)-2-C-methyl-D-erythritol + Diphosphate (R05633, EC 2.7.7.60). Catalysed by 2-C-methyl-D-erythritol 4-phosphate cytidylyltransferase / 2-C-methyl-D-erythritol 2,4-cyclodiphosphate synthase: ispDF (HPAKL86_03210).
Step 4: 4-(Cytidine 5'-diphospho)-2-C-methyl-D-erythritol <=> 2-Phospho-4-(cytidine 5'-diphospho)-2-C-methyl-D-erythritol. 4-(Cytidine 5'-diphospho)-2-C-methyl-D-erythritol + ATP <=> 2-Phospho-4-(cytidine 5'-diphospho)-2-C-methyl-D-erythritol + ADP (R05634, EC 2.7.1.148). Catalysed by 4-diphosphocytidyl-2-C-methyl-D-erythritol kinase: HPAKL86_01105.
Step 5: 2-Phospho-4-(cytidine 5'-diphospho)-2-C-methyl-D-erythritol <=> 2-C-Methyl-D-erythritol 2,4-cyclodiphosphate. 2-Phospho-4-(cytidine 5'-diphospho)-2-C-methyl-D-erythritol <=> 2-C-Methyl-D-erythritol 2,4-cyclodiphosphate + CMP (R05637, EC 4.6.1.12). Catalysed by 2-C-methyl-D-erythritol 4-phosphate cytidylyltransferase / 2-C-methyl-D-erythritol 2,4-cyclodiphosphate synthase: ispDF.
Step 6: 2-C-Methyl-D-erythritol 2,4-cyclodiphosphate <=> 1-Hydroxy-2-methyl-2-butenyl 4-diphosphate. 2-C-Methyl-D-erythritol 2,4-cyclodiphosphate + 2 Reduced ferredoxin <=> 1-Hydroxy-2-methyl-2-butenyl 4-diphosphate + H2O + 2 Oxidized ferredoxin (R08689, EC 1.17.7.1). Catalysed by (E)-4-hydroxy-3-methylbut-2-enyl-diphosphate synthase: ispG (HPAKL86_04515). Alternatively: 1-Hydroxy-2-methyl-2-butenyl 4-diphosphate + H2O + Oxidized flavodoxin <=> 2-C-Methyl-D-erythritol 2,4-cyclodiphosphate + Reduced flavodoxin (R10859, EC 1.17.7.3). Catalysed by (E)-4-hydroxy-3-methylbut-2-enyl-diphosphate synthase: ispG.

Name of this pathway: Metabolic pathways - Helicobacter pylori Aklavik86
KEGG pathway hpyk01100
